# Quorum sensing - Synechococcus elongatus PCC6301
KEGG pathway syc02024
Organism: Synechococcus elongatus PCC6301 (Prokaryotes > Bacteria > Cyanobacteriota > Synechococcus)
Genes are placed on KEGG's reference pathway by orthology. The organism may not use every step.
Class: Cellular Processes > Cellular community - prokaryotes

Quorum sensing (QS) is a regulatory system that allows bacteria to share information about cell density and adjust gene expression accordingly. All QS bacteria produce and release chemical signal molecules called autoinducers (AIs) that increase in concentration as a function of cell density. The most commonly studied AIs belong to one of the following three categories: acylated homoserine lactones, also referred to as AI-1, used by Gram-negative bacteria; peptide signals, used by Gram-positive bacteria; and AI-2, used by both Gram-negative and Gram-positive bacteria. QS can be divided into at least 4 steps: production of AIs by the bacterial cell; release of AIs, either actively or passively, into the surrounding environment; recognition of AIs by specific receptors; and leading to changes in gene regulation once they exceed a threshold concentration. The processes controlled by QS include virulence, competence, conjugation, antibiotic production, motility, sporulation, and biofilm formation.

Genes
* syc2168_d: hypothetical protein [K03666]
* trpE (syc0542_c): anthranilate synthetase alpha-subunit [K01657; EC 4.1.3.27]
* trpG (syc1115_d): anthranilate synthase component II [K01658; EC 4.1.3.27]
* aroF (syc1605_c): 3-deoxy-D-arabinoheptulosonate-7-phosphate synthase [K01626; EC 2.5.1.54]
* syc1832_d: periplasmic polyamine-binding protein of ABC transporter [K02055]
* livK (syc1610_d): branched-chain amino-acid ABC transport system periplasmic binding protein [K01999]
* livH (syc1611_d): integral membrane protein of the ABC-type Nat permease for neutral amino acids NatD [K01997]
* livM (syc1612_d): branched-chain amino acid transport system permease protein [K01998]
* livG (syc1613_d): conserved component of ABC transporter for natural amino acids [K01995]
* livF (syc1614_d): branched-chain amino acid ABC transporter ATP-binding protein [K01996]
* fadD (syc0624_c): long-chain-fatty-acid CoA ligase [K01897; EC 6.2.1.3]
* syc0307_d: cAMP/cGMP binding protein [K10914]
* ribD (syc1308_d): riboflavin biosynthesis protein RibD [K11752; EC 3.5.4.26, 1.1.1.193]
* syc0388_c: hypothetical protein [K09936]
* syc0389_c: hypothetical protein [K09936]
* syc0381_d: oligopeptide-binding protein of oligopeptide ABC transporter [K02035]
* ddpA (syc0718_c): periplasmic oligopeptide-binding [K02035]
* appB (syc0717_c): oligopeptide ABC transporter permease protein [K02033]
* syc1651_d: oligopeptides ABC transporter permease protein [K02033]
* oppC (syc1073_d): peptide transport system permease protein [K02034]
* syc2041_d: oligopeptides ABC transporter permease protein [K02034]
* syc0248_d: ABC transporter ATP-binding protein [K02031]
* syc1862_d: ABC transporter ATP-binding protein [K02031]
* yidC (syc0074_d): preprotein translocase YidC subunit [K03217]
* secE (syc0889_d): preprotein translocase SecE subunit [K03073]
* secG (syc1050_d): preprotein translocase SecG subunit [K03075]
* secY (syc1883_d): preprotein translocase SecY subunit [K03076]
* secA (syc1223_c): preprotein translocase SecA subunit [K03070; EC 7.4.2.8]
* ffh (syc1632_c): signal recognition particle subunit SRP54 [K03110]
* ftsY (syc2321_c): signal recognition particle receptor [K03106; EC 3.6.5.4]
